One subsystem of Path2Models BMID000000141428, a genome-scale metabolic model of Bordetella pertussis (strain Tohama I / ATCC BAA-589 / NCTC 13251): 4 reactions and 2 genes.
The model assigns no subsystems; reactions are grouped by the KEGG pathway of their KEGG reaction, so a group may be only a fragment of its pathway. Arrows are two-way because the pipeline did not curate directions.

- H2O + 4-Fluoromuconolactone ⇌ 2 H(+) + maleylacetate + fluoride in the intracellular. 4-fluoromuconolactone lactonohydrolase (EC 3.1.1.45), encoded by BP1256 or BP2713. KEGG R08121.
- H2O + 5-Fluoromuconolactone ⇌ 2 H(+) + maleylacetate + fluoride in the intracellular. 5-fluoromuconolactone lactonohydrolase (EC 3.1.1.45), encoded by BP1256 or BP2713. KEGG R08120.
- H(+) + Cl(-) + 4-hydroxybenzoyl-CoA(4-) ⇌ 4-chlorobenzoyl-CoA(4-) + H2O in the intracellular. 4-Chlorobenzoyl CoA chlorohydrolase (EC 3.8.1.7), no gene assigned. KEGG R04101.
- diphosphate(3-) + 4-chlorobenzoyl-CoA(4-) + AMP ⇌ CoA + 4-chlorobenzoate + ATP in the intracellular. 4-chlorobenzoate:CoA ligase (EC 6.2.1.33), no gene assigned. KEGG R03932.

Genes: BP1256, BP2713

Subsystem: Fluorobenzoate degradation